One subsystem of H_sapiens_RECON1 (ankueken/SCC), a genome-scale metabolic model of an organism or community that the file does not name: 54 reactions and 24 genes.

- H+ [cytosol] + Nicotinamide adenine dinucleotide phosphate - reduced [cytosol] + 3 Dehydrosphinganine C18H38NO2 [cytosol] + Enzyme_GPR_267 → Enzyme_GPR_267_complex. 3 Dehydrosphinganine reductase_k1 (EC 1.1.1.102), encoded by 2531_AT1.
- Enzyme_GPR_267_complex → H+ [cytosol] + Nicotinamide adenine dinucleotide phosphate - reduced [cytosol] + 3 Dehydrosphinganine C18H38NO2 [cytosol] + Enzyme_GPR_267. 3 Dehydrosphinganine reductase_k1 (EC 1.1.1.102), encoded by 2531_AT1.
- Enzyme_GPR_267_complex → Nicotinamide adenine dinucleotide phosphate [cytosol] + Sphinganine C18H40NO2 [cytosol] + Enzyme_GPR_267. 3 Dehydrosphinganine reductase_k2 (EC 1.1.1.102), encoded by 2531_AT1.
- Sphinganine C18H40NO2 [cytosol] + Rtotalcoa c [cytosol] + Enzyme_GPR_1002 → Enzyme_GPR_1002_complex. Dihydrosphingosine N-acyltransferase, encoded by Empty_grRule_271.
- Enzyme_GPR_1002_complex → Sphinganine C18H40NO2 [cytosol] + Rtotalcoa c [cytosol] + Enzyme_GPR_1002. DSAT_k1, encoded by Empty_grRule_271.
- ATP [cytosol] + Sphinganine C18H40NO2 [cytosol] + Enzyme_GPR_549 → Enzyme_GPR_549_complex. Sphingolipid long chain base kinase  sphinganine_k1 (EC 2.7.1.91), encoded by 56848_AT1.
- Enzyme_GPR_549_complex → ATP [cytosol] + Sphinganine C18H40NO2 [cytosol] + Enzyme_GPR_549. Sphingolipid long chain base kinase  sphinganine_k1 (EC 2.7.1.91), encoded by 56848_AT1.
- ATP [cytosol] + Sphings c [cytosol] + Enzyme_GPR_549 → Enzyme_GPR_549_complex. Sphingosine kinase (EC 2.7.1.91), encoded by 56848_AT1.
- Enzyme_GPR_549_complex → H+ [cytosol] + ADP [cytosol] + Sphinganine 1 phosphate C18H39NO5P [cytosol] + Enzyme_GPR_549. Sphingolipid long chain base kinase  sphinganine_k2 (EC 2.7.1.91), encoded by 56848_AT1.
- Enzyme_GPR_549_complex → ATP [cytosol] + Sphings c [cytosol] + Enzyme_GPR_549. SPHK21c_k1 (EC 2.7.1.91), encoded by 56848_AT1.
- Enzyme_GPR_549_complex → H+ [cytosol] + ADP [cytosol] + Sphs1p c [cytosol] + Enzyme_GPR_549. Sphingosine kinase (EC 2.7.1.91), encoded by 56848_AT1.
- Enzyme_GPR_1002_complex → H+ [cytosol] + Coenzyme A [cytosol] + Dhcrm hs c [cytosol] + Enzyme_GPR_1002. Dihydrosphingosine N-acyltransferase, encoded by Empty_grRule_271.
- Nicotinamide adenine dinucleotide phosphate [cytosol] + Dhcrm hs c [cytosol] + Enzyme_GPR_751 → Enzyme_GPR_751_complex. Dihydroceramide desaturase, encoded by 8560_AT1 or 8560_AT2.
- Enzyme_GPR_751_complex → Nicotinamide adenine dinucleotide phosphate [cytosol] + Dhcrm hs c [cytosol] + Enzyme_GPR_751. DHCRD1_k1, encoded by 8560_AT1 or 8560_AT2.
- Dhcrm hs c [cytosol] + Flavin adenine dinucleotide oxidized [cytosol] + Enzyme_GPR_751 → Enzyme_GPR_751_complex. Dihydroceramide desaturase, encoded by 8560_AT1 or 8560_AT2.
- Enzyme_GPR_751_complex → H+ [cytosol] + Nicotinamide adenine dinucleotide phosphate - reduced [cytosol] + Crm hs c [cytosol] + Enzyme_GPR_751. Dihydroceramide desaturase, encoded by 8560_AT1 or 8560_AT2.
- ATP [cytosol] + Crm hs c [cytosol] + Enzyme_GPR_595 → Enzyme_GPR_595_complex. Ceramide kinase, encoded by 64781_AT1 or 64781_AT2.
- Enzyme_GPR_595_complex → ATP [cytosol] + Crm hs c [cytosol] + Enzyme_GPR_595. CERK_k1, encoded by 64781_AT1 or 64781_AT2.
- Pchol hs c [cytosol] + Crm hs c [cytosol] + Enzyme_GPR_279 → Enzyme_GPR_279_complex. Sphingomyelin synthase (homo sapiens), encoded by 259230_AT1.
- Enzyme_GPR_279_complex → Pchol hs c [cytosol] + Crm hs c [cytosol] + Enzyme_GPR_279. SMS_k1, encoded by 259230_AT1.
- Enzyme_GPR_279_complex → Dag hs c [cytosol] + Sphmyln hs c [cytosol] + Enzyme_GPR_279. Sphingomyelin synthase (homo sapiens), encoded by 259230_AT1.
- H2O [cytosol] + Sphmyln hs c [cytosol] + Enzyme_GPR_1692 → Enzyme_GPR_1692_complex. Sphingomyelin deacylase, encoded by Empty_grRule_893.
- Enzyme_GPR_1692_complex → H2O [cytosol] + Sphmyln hs c [cytosol] + Enzyme_GPR_1692. SPHMDAc_k1, encoded by Empty_grRule_893.
- Enzyme_GPR_1692_complex → Rtotal c [cytosol] + Spc hs c [cytosol] + Enzyme_GPR_1692. Sphingomyelin deacylase, encoded by Empty_grRule_893.
- H2O [cytosol] + Spc hs c [cytosol] + Enzyme_GPR_1684 → Enzyme_GPR_1684_complex. Sphingomyelinase, encoded by Empty_grRule_886.
- Enzyme_GPR_1684_complex → H2O [cytosol] + Spc hs c [cytosol] + Enzyme_GPR_1684. SMPD4_k1, encoded by Empty_grRule_886.
- Enzyme_GPR_1684_complex → H+ [cytosol] + Choline phosphate C5H13NO4P [cytosol] + Sphings c [cytosol] + Enzyme_GPR_1684. Sphingomyelinase, encoded by Empty_grRule_886.
- Enzyme_GPR_595_complex → H+ [cytosol] + ADP [cytosol] + Crmp hs c [cytosol] + Enzyme_GPR_595. Ceramide kinase, encoded by 64781_AT1 or 64781_AT2.
- Enzyme_GPR_751_complex → Dhcrm hs c [cytosol] + Flavin adenine dinucleotide oxidized [cytosol] + Enzyme_GPR_751. DHCRD2_k1, encoded by 8560_AT1 or 8560_AT2.
- Enzyme_GPR_751_complex → Crm hs c [cytosol] + Flavin adenine dinucleotide reduced [cytosol] + Enzyme_GPR_751. Dihydroceramide desaturase, encoded by 8560_AT1 or 8560_AT2.
- H2O [compartment l] + Crm hs c [compartment l] + Enzyme_GPR_435 → Enzyme_GPR_435_complex. N-acylsphingosine amidohydrolase, encoded by 427_AT1 or 427_AT2.
- Enzyme_GPR_435_complex → H2O [compartment l] + Crm hs c [compartment l] + Enzyme_GPR_435. ASAH1_k1, encoded by 427_AT1 or 427_AT2.
- Enzyme_GPR_435_complex → Rtotal c [compartment l] + Sphings c [compartment l] + Enzyme_GPR_435. N-acylsphingosine amidohydrolase, encoded by 427_AT1 or 427_AT2.
- H2O [cytosol] + Gluside hs c [cytosol] + Enzyme_GPR_291 → Enzyme_GPR_291_complex. Glucosylceramidase, encoded by 2629_AT2 or 2629_AT3 or 2629_AT4 or 2629_AT5 or 2629_AT1.
- Enzyme_GPR_291_complex → H2O [cytosol] + Gluside hs c [cytosol] + Enzyme_GPR_291. GBA_k1, encoded by 2629_AT2 or 2629_AT3 or 2629_AT4 or 2629_AT5 or 2629_AT1.
- Enzyme_GPR_291_complex → D-Glucose [cytosol] + Crm hs c [cytosol] + Enzyme_GPR_291. Glucosylceramidase, encoded by 2629_AT2 or 2629_AT3 or 2629_AT4 or 2629_AT5 or 2629_AT1.
- H+ [cytosol] + L-Serine [cytosol] + Palmitoyl-CoA (n-C16:0CoA) [cytosol] + Enzyme_GPR_60 → Enzyme_GPR_60_complex. Serine C palmitoyltransferase_k1 (EC 2.3.1.50), encoded by 10558_AT1 and 9517_AT1.
- Enzyme_GPR_60_complex → H+ [cytosol] + L-Serine [cytosol] + Palmitoyl-CoA (n-C16:0CoA) [cytosol] + Enzyme_GPR_60. Serine C palmitoyltransferase_k1 (EC 2.3.1.50), encoded by 10558_AT1 and 9517_AT1.
- Enzyme_GPR_60_complex → CO2 [cytosol] + 3 Dehydrosphinganine C18H38NO2 [cytosol] + Coenzyme A [cytosol] + Enzyme_GPR_60. Serine C palmitoyltransferase_k2 (EC 2.3.1.50), encoded by 10558_AT1 and 9517_AT1.
- H2O [endoplasmic reticulum] + Sphinganine 1 phosphate C18H39NO5P [endoplasmic reticulum] + Enzyme_GPR_733 → Enzyme_GPR_733_complex. Sphingoid base phosphate phosphatase  sphinganine 1 phosphatase   endoplasmic reticulum_k1 (EC 3.1.3, 3.1.3.-, 3.1.3.4), encoded by 81537_AT1.
- Enzyme_GPR_733_complex → H2O [endoplasmic reticulum] + Sphinganine 1 phosphate C18H39NO5P [endoplasmic reticulum] + Enzyme_GPR_733. Sphingoid base phosphate phosphatase  sphinganine 1 phosphatase   endoplasmic reticulum_k1 (EC 3.1.3, 3.1.3.-, 3.1.3.4), encoded by 81537_AT1.
- H2O [endoplasmic reticulum] + Sphs1p c [endoplasmic reticulum] + Enzyme_GPR_733 → Enzyme_GPR_733_complex. Sphingoid base-phosphate phosphatase (sphinganine 1-phosphatase), endoplasmic reticulum (EC 3.1.3.4), encoded by 81537_AT1.
- Enzyme_GPR_733_complex → Phosphate [endoplasmic reticulum] + Sphinganine C18H40NO2 [endoplasmic reticulum] + Enzyme_GPR_733. Sphingoid base phosphate phosphatase  sphinganine 1 phosphatase   endoplasmic reticulum_k2 (EC 3.1.3, 3.1.3.-, 3.1.3.4), encoded by 81537_AT1.
- Enzyme_GPR_733_complex → H2O [endoplasmic reticulum] + Sphs1p c [endoplasmic reticulum] + Enzyme_GPR_733. SBPP3er_k1 (EC 3.1.3.4), encoded by 81537_AT1.
- H2O [endoplasmic reticulum] + Sphs1p c [endoplasmic reticulum] + Enzyme_GPR_775 → Enzyme_GPR_775_complex. Sphingosine-1-phosphate lyase, encoded by 8879_AT1.
- Enzyme_GPR_775_complex → H2O [endoplasmic reticulum] + Sphs1p c [endoplasmic reticulum] + Enzyme_GPR_775. SGPL12r_k1, encoded by 8879_AT1.
- Enzyme_GPR_775_complex → H+ [endoplasmic reticulum] + Ethanolamine phosphate C2H7NO4P [endoplasmic reticulum] + Hexadecanoate (n-C16:0) [endoplasmic reticulum] + Enzyme_GPR_775. Sphingosine-1-phosphate lyase, encoded by 8879_AT1.
- Enzyme_GPR_733_complex → Phosphate [endoplasmic reticulum] + Sphings c [endoplasmic reticulum] + Enzyme_GPR_733. Sphingoid base-phosphate phosphatase (sphinganine 1-phosphatase), endoplasmic reticulum (EC 3.1.3.4), encoded by 81537_AT1.
- H2O [compartment l] + Sphmyln hs c [compartment l] + Enzyme_GPR_541 → Enzyme_GPR_541_complex. Sphingomyelin phosphodiesterase 3, neutral membrane (neutral sphingomyelinase II), encoded by 55512_AT1 or 55512_AT2.
- Enzyme_GPR_541_complex → H2O [compartment l] + Sphmyln hs c [compartment l] + Enzyme_GPR_541. SMPD3l_k1, encoded by 55512_AT1 or 55512_AT2.
- Enzyme_GPR_541_complex → H+ [compartment l] + Crm hs c [compartment l] + Choline phosphate C5H13NO4P [compartment l] + Enzyme_GPR_541. Sphingomyelin phosphodiesterase 3, neutral membrane (neutral sphingomyelinase II), encoded by 55512_AT1 or 55512_AT2.
- Crm hs c [endoplasmic reticulum] + UDPglucose [endoplasmic reticulum] + Enzyme_GPR_705 → Enzyme_GPR_705_complex. Ceramide glucosyltransferase, encoded by 7357_AT1.
- Enzyme_GPR_705_complex → Crm hs c [endoplasmic reticulum] + UDPglucose [endoplasmic reticulum] + Enzyme_GPR_705. UGCG_k1, encoded by 7357_AT1.
- Enzyme_GPR_705_complex → H+ [endoplasmic reticulum] + Gluside hs c [endoplasmic reticulum] + UDP [endoplasmic reticulum] + Enzyme_GPR_705. Ceramide glucosyltransferase, encoded by 7357_AT1.

Genes: 2531_AT1, 427_AT1, 427_AT2, 64781_AT1, 64781_AT2, 8560_AT1, 8560_AT2, Empty_grRule_271, 2629_AT2, 2629_AT3, 2629_AT4, 2629_AT5, 2629_AT1, 10558_AT1, 9517_AT1, 81537_AT1, 8879_AT1, 56848_AT1, 55512_AT1, 55512_AT2, Empty_grRule_886, 259230_AT1, Empty_grRule_893, 7357_AT1

Subsystem: Sphingolipid Metabolism